One subsystem of ViNE (diCenzo-GC/ViNE_Reconstruction), a genome-scale metabolic model of an organism or community that the file does not name: 24 reactions and 32 genes.

reaction | equation | compartment | EC | gene rule | PMID
cytidine deaminase | Leave_WATER[C] + Leave_CYTIDINE[C] <-> Leave_AMMONIA[C] + Leave_URIDINE[C] | C | - | Leave_MtrunA17Chr2g0302351 or Leave_MtrunA17Chr1g0190991 or Leave_MtrunA17Chr6g0488531 or Leave_MtrunA17Chr8g0389191 | -
GTP:uridine 5'-phosphotransferase | Leave_GTP[C] + Leave_URIDINE[C] -> Leave_PROTON[C] + Leave_GDP[C] + Leave_UMP[C] | C | - | Leave_MtrunA17Chr4g0043981 or Leave_MtrunA17Chr8g0368541 or Leave_MtrunA17Chr4g0037431 or Leave_MtrunA17Chr5g0421481 or Leave_MtrunA17Chr7g0225691 or Leave_MtrunA17Chr4g0061971 | -
CYTIDINEKIN-RXN | Leave_GTP[C] + Leave_CYTIDINE[C] -> Leave_PROTON[C] + Leave_GDP[C] + Leave_CMP[C] | C | - | Leave_MtrunA17Chr4g0061971 or Leave_MtrunA17Chr4g0043981 or Leave_MtrunA17Chr4g0037431 | -
(d)CMP kinase | Leave_ATP[C] + Leave_CMP[C] -> Leave_ADP[C] + Leave_CDP[C] | C | - | Leave_MtrunA17Chr8g0337051 | -
(d)CMP kinase | Leave_ATP[H] + Leave_CMP[H] -> Leave_ADP[H] + Leave_CDP[H] | H | - | - | -
cytidine deaminase | Root_WATER[C] + Root_CYTIDINE[C] <-> Root_AMMONIA[C] + Root_URIDINE[C] | C | - | Root_MtrunA17Chr2g0302351 or Root_MtrunA17Chr1g0190991 or Root_MtrunA17Chr6g0488531 or Root_MtrunA17Chr8g0389191 | -
GTP:uridine 5'-phosphotransferase | Root_GTP[C] + Root_URIDINE[C] -> Root_PROTON[C] + Root_GDP[C] + Root_UMP[C] | C | - | Root_MtrunA17Chr4g0043981 or Root_MtrunA17Chr8g0368541 or Root_MtrunA17Chr4g0037431 or Root_MtrunA17Chr5g0421481 or Root_MtrunA17Chr7g0225691 or Root_MtrunA17Chr4g0061971 | -
CYTIDINEKIN-RXN | Root_GTP[C] + Root_CYTIDINE[C] -> Root_PROTON[C] + Root_GDP[C] + Root_CMP[C] | C | - | Root_MtrunA17Chr4g0061971 or Root_MtrunA17Chr4g0043981 or Root_MtrunA17Chr4g0037431 | -
(d)CMP kinase | Root_ATP[C] + Root_CMP[C] -> Root_ADP[C] + Root_CDP[C] | C | - | Root_MtrunA17Chr8g0337051 | -
(d)CMP kinase | Root_ATP[H] + Root_CMP[H] -> Root_ADP[H] + Root_CDP[H] | H | - | - | -
cytidine deaminase | NoduleI_WATER[C] + NoduleI_CYTIDINE[C] <-> NoduleI_AMMONIA[C] + NoduleI_URIDINE[C] | C | - | NoduleI_MtrunA17Chr8g0389191 | -
CYTIDINEKIN-RXN | NoduleI_GTP[C] + NoduleI_CYTIDINE[C] -> NoduleI_PROTON[C] + NoduleI_GDP[C] + NoduleI_CMP[C] | C | - | NoduleI_MtrunA17Chr4g0037431 | -
(d)CMP kinase | NoduleI_ATP[C] + NoduleI_CMP[C] -> NoduleI_ADP[C] + NoduleI_CDP[C] | C | - | NoduleI_MtrunA17Chr8g0337051 | -
cytidine deaminase | NoduleIId_WATER[C] + NoduleIId_CYTIDINE[C] <-> NoduleIId_AMMONIA[C] + NoduleIId_URIDINE[C] | C | - | NoduleIId_MtrunA17Chr8g0389191 | -
GTP:uridine 5'-phosphotransferase | NoduleIId_GTP[C] + NoduleIId_URIDINE[C] -> NoduleIId_PROTON[C] + NoduleIId_GDP[C] + NoduleIId_UMP[C] | C | - | NoduleIId_MtrunA17Chr7g0225691 | -
(d)CMP kinase | NoduleIId_ATP[C] + NoduleIId_CMP[C] -> NoduleIId_ADP[C] + NoduleIId_CDP[C] | C | - | NoduleIId_MtrunA17Chr8g0337051 | -
uracil phosphoribosyltransferase | NoduleIId_URACIL[C] + NoduleIId_PRPP[C] -> NoduleIId_PPI[C] + NoduleIId_UMP[C] | C | - | NoduleIId_MtrunA17Chr7g0225691 | -
GTP:uridine 5'-phosphotransferase | NoduleIId_GTP[H] + NoduleIId_URIDINE[H] -> NoduleIId_PROTON[H] + NoduleIId_UMP[H] + NoduleIId_GDP[H] | H | - | NoduleIId_MtrunA17Chr7g0225691 | -
(d)CMP kinase | NoduleIIp_ATP[C] + NoduleIIp_CMP[C] -> NoduleIIp_ADP[C] + NoduleIIp_CDP[C] | C | - | NoduleIIp_MtrunA17Chr8g0337051 | -
cytidine deaminase | NoduleIZ_WATER[C] + NoduleIZ_CYTIDINE[C] <-> NoduleIZ_AMMONIA[C] + NoduleIZ_URIDINE[C] | C | - | NoduleIZ_MtrunA17Chr6g0488531 | -
GTP:uridine 5'-phosphotransferase | NoduleIZ_GTP[C] + NoduleIZ_URIDINE[C] -> NoduleIZ_PROTON[C] + NoduleIZ_GDP[C] + NoduleIZ_UMP[C] | C | - | NoduleIZ_MtrunA17Chr4g0043981 | -
CYTIDINEKIN-RXN | NoduleIZ_GTP[C] + NoduleIZ_CYTIDINE[C] -> NoduleIZ_PROTON[C] + NoduleIZ_GDP[C] + NoduleIZ_CMP[C] | C | - | NoduleIZ_MtrunA17Chr4g0043981 | -
(d)CMP kinase | NoduleIZ_ATP[C] + NoduleIZ_CMP[C] -> NoduleIZ_ADP[C] + NoduleIZ_CDP[C] | C | - | NoduleIZ_MtrunA17Chr8g0337051 | -
GTP:uridine 5'-phosphotransferase | NoduleIZ_GTP[H] + NoduleIZ_URIDINE[H] -> NoduleIZ_PROTON[H] + NoduleIZ_UMP[H] + NoduleIZ_GDP[H] | H | - | NoduleIZ_MtrunA17Chr4g0043981 | -

Subsystem: salvage pathways of pyrimidine ribonucleotides